One subsystem of S12_minglc_871_04-11-2021 (andreas-wagner-uzh/community-assembly-2022), a genome-scale metabolic model of an organism or community that the file does not name: 3 reactions.
The model file names no subsystems; reactions are grouped by the subsystem or pathway that their identifiers have in BiGG, VMH, KEGG or MetaCyc, so a group may be only a fragment of its pathway.

1. chenodeoxycholoyltaurine amidohydrolase
   H2O + Taurochenodeoxycholate → taur + Chenodeoxycholate  (cytosol)

2. cholest-5-ene-3beta,7alpha-diol:NAD+ 3-oxidoreductase
   NAD + 7alpha-Hydroxycholesterol → NADH + H+ + 7alpha-Hydroxycholest-4-en-3-one  (cytosol)

3. R08759
   5beta-Cholestane-3alpha,7alpha,12alpha,26-tetrol → 2 H+ + 3alpha,7alpha,12alpha-Trihydroxy-5beta-cholestan-26-al  (cytosol)

Subsystem: Primary bile acid biosynthesis